glycogendegradationI in an organism or community that the file does not name
Subsystem of PlantCoreMetabolism v2.0.0 (sshameer/DielLeafModeling), a genome-scale metabolic model of an organism or community that the file does not name. It holds 4 reactions.

1. PHOSPHOGLUCMUT-RXN:|Phosphoglucomutase|, EC 5.4.2.2
   GLC-1-P <-> GLC-6-P  (plastid)

2. PHOSPHOGLUCMUT-RXN:|Phosphoglucomutase|, EC 5.4.2.2
   GLC-1-P <-> GLC-6-P  (cytoplasm)

3. GLUCOKIN-RXN:Glucokinase, EC 2.7.1.2
   beta-D-Glucose + 0.35 aATP + 0.65 ATP -> 0.5 ADP + 0.85 H+ + 0.5 aADP + GLC-6-P  (cytoplasm)

4. GLUCOKIN-RXN:Glucokinase, EC 2.7.1.2
   0.1 aATP + 0.9 ATP + beta-D-Glucose -> GLC-6-P + 0.2 aADP + 0.8 ADP + 0.9 H+  (plastid)